Path2Models BMID000000140769: Limonene and pinene degradation
Organism: Shigella flexneri 2a str. 2457T
2 reactions and 2 genes.
The model assigns no subsystems; reactions are grouped by the KEGG pathway of their KEGG reaction, so a group may be only a fragment of its pathway. Arrows are two-way because the pipeline did not curate directions.

1. trans-2-Methyl-5-isopropylhexa-2,5-dienoyl-CoA hydro-lyase, EC 4.2.1.17
   3-Hydroxy-2,6-dimethyl-5-methylene-heptanoyl-CoA <=> trans-2-Methyl-5-isopropylhexa-2,5-dienoyl-CoA + H2O  (intracellular)
   Genes: S2554 or S3830

2. cis-2-Methyl-5-isopropylhexa-2,5-dienoyl-CoA hydro-lyase, EC 4.2.1.17
   3-Hydroxy-2,6-dimethyl-5-methylene-heptanoyl-CoA <=> cis-2-Methyl-5-isopropylhexa-2,5-dienoyl-CoA + H2O  (intracellular)
   Genes: S2554 or S3830